645463.57 (emmamglass/PATHGENN): Cyanoamino acid metabolism
Organism: Clostridioides difficile R20291
5 reactions and 6 genes.
The model file names no subsystems; reactions are grouped by the subsystem or pathway that their identifiers have in BiGG, VMH, KEGG or MetaCyc, so a group may be only a fragment of its pathway.
Gene identifiers with a prefix, such as now:GBF35_11770, appear to be sequence matches in KEGG and can belong to other species.

1. (R)-Prunasin beta-D-glucohydrolase (rxn15343_c), EC 3.2.1.118
   H2O + (R)-Prunasin <=> Mandelonitrile + ALPHA-D-GLUCOSE  (cytosol)
   Genes: now:GBF35_11770 or noa:BKM31_32915

2. amygdalin beta-glucosidase (rxn15387_c), EC 3.2.1.117
   (R)-Prunasin + ALPHA-D-GLUCOSE <=> (R)-Amygdalin + H2O  (cytosol)
   Genes: now:GBF35_11770 or noa:BKM31_32915

3. alpha-Aminopropiononitrile aminohydrolase (rxn15410_c), EC 3.5.5.1
   alpha-Aminopropiononitrile + 2 H2O + H+ <=> NH3 + D-Alanine  (cytosol)
   Genes: lrs:PX52LOC_04805 or cdc:CD196_2686

4. gamma-Amino-gamma-cyanobutanoate aminohydrolase (rxn15274_c), EC 3.5.5.1
   4-Amino-4-cyanobutanoic acid + 2 H2O <=> D-Glutamate + NH3  (cytosol)
   Genes: lrs:PX52LOC_04805 or cdc:CD196_2686

5. (5-Glutamyl)-peptide:amino-acid 5-glutamyltransferase (rxn02791_c), EC 2.3.2.2
   L-3-Cyanoalanine + L-Glutamate <=> gamma-Glutamyl-beta-cyanoalanine + H2O  (cytosol)
   Genes: hpaz:K756_11830 or cdf:CD630_15340